One subsystem of GCF_964248465.1 (pascalaldo/bigg_models_data), a genome-scale metabolic model of an organism or community that the file does not name: 28 reactions and 6 genes.
The model file names no subsystems; reactions are grouped by the subsystem or pathway that their identifiers have in BiGG, VMH, KEGG or MetaCyc, so a group may be only a fragment of its pathway.

1. Aminopeptidase
   Gly asn L + H2O ⇌ L-Asparagine + Glycine  (cytosol)
   Genes: CLOINNGCF_964248465_17815

2. Aminopeptidase
   Gly asp L + H2O ⇌ L-Aspartate + Glycine  (cytosol)
   Genes: CLOINNGCF_964248465_17815

3. Aminopeptidase
   Ala L asp L + H2O ⇌ L-Alanine + L-Aspartate  (cytosol)
   Genes: CLOINNGCF_964248465_17815

4. L-alanine dehydrogenase, EC 1.4.1.1
   L-Alanine + H2O + NAD+ → H+ + NADH + Ammonium + Pyruvate  (cytosol)
   Genes: CLOINNGCF_964248465_07460
   Rhea 18405, 18406; KEGG R00396; MetaNetX MNXR95687

5. Aminopeptidase
   Ala-Gln + H2O ⇌ L-Alanine + L-Glutamine  (cytosol)
   Genes: CLOINNGCF_964248465_17815

6. Aminopeptidase
   H2O + H+ + Met L ala L C8H16N2O3S ⇌ L-Alanine + L-Methionine  (cytosol)
   Genes: CLOINNGCF_964248465_17815

7. Aminopeptidase
   Ala-L-Thr-L + H2O ⇌ L-Alanine + L-Threonine  (cytosol)
   Genes: CLOINNGCF_964248465_17815

8. Aminopeptidase
   L-alanylglycine + H2O ⇌ L-Alanine + Glycine  (cytosol)
   Genes: CLOINNGCF_964248465_17815

9. Aminopeptidase
   Ala L glu L + H2O ⇌ L-Alanine + L-Glutamate  (cytosol)
   Genes: CLOINNGCF_964248465_17815

10. Aminopeptidase
   Ala-Leu + H2O ⇌ L-Alanine + L-Leucine  (cytosol)
   Genes: CLOINNGCF_964248465_17815

11. Aminopeptidase
   Ala-His + H2O ⇌ L-Alanine + L-Histidine  (cytosol)
   Genes: CLOINNGCF_964248465_17815

12. Gly-Leu aminopeptidase
   Gly-Leu + H2O ⇌ Glycine + L-Leucine + H+  (cytosol)
   Genes: CLOINNGCF_964248465_17815

13. Aminopeptidase
   Gly-Gln + H2O ⇌ L-Glutamine + Glycine  (cytosol)
   Genes: CLOINNGCF_964248465_17815

14. Carbamoyl-phosphate synthase (glutamine-hydrolysing)
   2 ATP + L-Glutamine + H2O + Bicarbonate → 2 ADP + Carbamoyl phosphate + L-Glutamate + 2 H+ + Phosphate  (cytosol)
   Genes: CLOINNGCF_964248465_12425 and CLOINNGCF_964248465_12430

15. Aminopeptidase
   Gly glu L + H2O ⇌ L-Glutamate + Glycine  (cytosol)
   Genes: CLOINNGCF_964248465_17815

16. Ornithine transacetylase, EC 2.3.1.35
   N2-Acetyl-L-ornithine + L-Glutamate ⇌ N-Acetyl-L-glutamate + Ornithine  (cytosol)
   Genes: CLOINNGCF_964248465_19890
   Rhea 15349, 15350; KEGG R02282; MetaNetX MNXR102221

17. Aminopeptidase
   Gly-Met + H2O ⇌ Glycine + L-Methionine  (cytosol)
   Genes: CLOINNGCF_964248465_17815

18. Gly-Cys aminopeptidase
   Gly-Cys + H2O ⇌ L-Cysteine + Glycine + H+  (cytosol)
   Genes: CLOINNGCF_964248465_17815

19. Gly-Phe aminopeptidase
   Gly-Phe + H2O ⇌ Glycine + L-Phenylalanine + H+  (cytosol)
   Genes: CLOINNGCF_964248465_17815

20. Gly-Try aminopeptidase
   Gly-Tyr + H2O ⇌ Glycine + L-Tyrosine + H+  (cytosol)
   Genes: CLOINNGCF_964248465_17815

21. Pyridoxal-5-phosphate synthase
   Glyceraldehyde 3-phosphate + L-Glutamine + Alpha-D-Ribose 5-phosphate → L-Glutamate + 3 H2O + H+ + Phosphate + Pyridoxal 5'-phosphate  (cytosol)
   MetaNetX MNXR103011

22. Phospho-threonine phosphatase
   H2O + L-Threonine O-3-phosphate ⇌ Phosphate + L-Threonine  (cytosol)
   Genes: CLOINNGCF_964248465_07040

23. Aminopeptidase
   Gly pro L C7H12N2O3 + H2O → Glycine + H+ + L-Proline  (cytosol)
   Genes: CLOINNGCF_964248465_17815

24. Aminopeptidase
   H2O + Proline-histidine-glutamine tripeptide → L-Glutamate + L-Histidine + L-Proline  (cytosol)
   Genes: CLOINNGCF_964248465_17815

25. Aminopeptidase
   H2O + Lysine-glutamine-glycine tripeptide → L-Glutamate + Glycine + L-Lysine  (cytosol)
   Genes: CLOINNGCF_964248465_17815

26. Aminopeptidase
   Glycine-glycine-glutamine tripeptide + H2O → L-Glutamine + 2 Glycine  (cytosol)
   Genes: CLOINNGCF_964248465_17815

27. Aminopeptidase
   H2O + Serine-glutamine-glycine tripeptide → L-Glutamate + Glycine + L-Serine  (cytosol)
   Genes: CLOINNGCF_964248465_17815

28. Shikimate kinase
   ATP + Shikimate → ADP + Shikimate 5-phosphate + H+  (cytosol)

Subsystem: Amino Acid Metabolism